One subsystem of Path2Models BMID000000141937, a genome-scale metabolic model of Campylobacter curvus (strain 525.92): 23 reactions and 33 genes.
The model assigns no subsystems; reactions are grouped by the KEGG pathway of their KEGG reaction, so a group may be only a fragment of its pathway. Arrows are two-way because the pipeline did not curate directions.

reaction | equation | compartment | EC | gene rule | PMID
ATP:L-aspartate 4-phosphotransferase | ATP + L-aspartate(1-) <=> 4-phosphonato-L-aspartic acid(2-) + ADP | intracellular | 2.7.2.4 | CCV52592_1570 or MetaCyc_GJ9P_764_MONOMER | -
L-Aspartate-4-semialdehyde:NADP+ oxidoreductase (phosphorylating) | H(+) + 4-phosphonato-L-aspartic acid(2-) + NADPH <=> L-aspartate 4-semialdehyde + NADP(+) + phosphate | intracellular | 1.2.1.11 | CCV52592_1463 or MetaCyc_GJ9P_1589_MONOMER | -
L-Homoserine:NAD+ oxidoreductase | H(+) + NADH(2-) + L-aspartate 4-semialdehyde <=> L-homoserine zwitterion + NAD(+) | intracellular | 1.1.1.3 | CCV52592_0834 | -
L-homoserine:NADP+ oxidoreductase | H(+) + L-aspartate 4-semialdehyde + NADPH <=> L-homoserine zwitterion + NADP(+) | intracellular | 1.1.1.3 | CCV52592_0834 or MetaCyc_GJ9P_231_MONOMER | -
ATP:L-homoserine O-phosphotransferase | H(+) + O-phosphonato-L-homoserine(2-) + ADP <=> ATP + L-homoserine zwitterion | intracellular | 2.7.1.39 | - | -
D-Glycerate:NADP+ 2-oxidoreductase | H(+) + 3-hydroxypyruvate + NADPH <=> D-glycerate + NADP(+) | intracellular | 1.1.1.79, 1.1.1.81, 1.1.1.92 | CCV52592_1540 | -
ATP:(R)-glycerate 3-phosphotransferase | H(+) + 3-phospho-D-glycerate + ADP <=> D-glycerate + ATP | intracellular | 2.7.1.31 | CCV52592_0612 or MetaCyc_GJ9P_1872_MONOMER | -
D-Glycerate:NAD+ 2-oxidoreductase | H(+) + NADH(2-) + 3-hydroxypyruvate <=> D-glycerate + NAD(+) | intracellular | 1.1.1.26, 1.1.1.29, 1.1.1.79, 1.1.1.81 | CCV52592_1540 or MetaCyc_GJ9P_190_MONOMER | -
3-Phospho-D-glycerate:NAD+ 2-oxidoreductase | H(+) + NADH(2-) + 3-phospho-hydroxypyruvate <=> 3-phospho-D-glycerate + NAD(+) | intracellular | 1.1.1.95 | CCV52592_0512 or MetaCyc_GJ9P_603_MONOMER | -
2-Phospho-D-glycerate 2,3-phosphomutase | 3-phospho-D-glycerate <=> 2-phospho-D-glycerate | intracellular | 5.4.2.1, 5.4.2.4 | CCV52592_1044 or MetaCyc_GJ9P_382_MONOMER | -
L-threonine:NAD+ oxidoreductase | 2 H(+) + NADH(2-) + L-2-amino-3-oxobutanoate <=> L-threonine zwitterion + NAD(+) | intracellular | 1.1.1.103 | - | -
L-threonine ammonia-lyase (2-oxobutanoate-forming) | NH4(+) + 2-oxobutanoate <=> L-threonine zwitterion | intracellular | 4.3.1.19 | CCV52592_1422 or MetaCyc_GJ9P_906_MONOMER | -
O-phospho-L-homoserine phosphate-lyase (adding water;L-threonine-forming) | O-phosphonato-L-homoserine(2-) + H2O <=> L-threonine zwitterion + phosphate | intracellular | 4.2.3.1, 4.2.99.2 | CCV52592_0130 or CCV52592_0269 or MetaCyc_GJ9P_1380_MONOMER or MetaCyc_GJ9P_810_MONOMER | -
3-Phosphoserine:2-oxoglutarate aminotransferase | 2-oxoglutarate + O-phospho-L-serine <=> 3-phospho-hydroxypyruvate + L-glutamate | intracellular | 2.6.1.52 | CCV52592_1676 or MetaCyc_GJ9P_1717_MONOMER | -
O-phospho-L-serine phosphohydrolase | H2O + O-phospho-L-serine <=> L-serine + phosphate | intracellular | 3.1.3.2, 3.1.3.26, 3.1.3.3, 3.1.3.8 | CCV52592_1659 or MetaCyc_GJ9P_1734_MONOMER | -
5,10-Methylenetetrahydrofolate:glycine hydroxymethyltransferase | (6R)-5,10-methylenetetrahydrofolate + H2O + glycine <=> L-serine + (6S)-5,6,7,8-tetrahydrofolate | intracellular | 2.1.2.1 | CCV52592_1350 or MetaCyc_GJ9P_530_MONOMER | -
L-serine ammonia-lyase | NH4(+) + pyruvate <=> L-serine | intracellular | 4.2.1.13, 4.3.1.15, 4.3.1.17, 4.3.1.19 | CCV52592_1422 | -
CDP-diacylglycerol:L-serine 3-phosphatidyltransferase | H(+) + CMP + 3-sn-phosphatidyl-L-serine <=> a CDP-diacylglycerol + L-serine | intracellular | 2.7.8.8 | CCV52592_1194 or MetaCyc_GJ9P_461_MONOMER | -
L-serine hydro-lyase [adding 1-C-(indol-3-yl)glycerol 3-phosphate; L-tryptophan and glyceraldehyde-3-phosphate-forming] | H2O + D-glyceraldehyde 3-phosphate + L-tryptophan zwitterion <=> L-serine + (1S,2R)-1-C-(indol-3-yl)glycerol 3-phosphate(2-) | intracellular | 4.2.1.20 | CCV52592_1686 or CCV52592_1687 or MetaCyc_GJ9P_1706_MONOMER or MetaCyc_GJ9P_1707_MONOMER | -
L-Serine:glyoxylate aminotransferase | L-serine + glyoxylate <=> glycine + 3-hydroxypyruvate | intracellular | 2.6.1.45 | CCV52592_1350 | -
S-aminomethyldihydrolipoylprotein:(6S)-tetrahydrofolate aminomethyltransferase (ammonia-forming) | NH4(+) + dihydrolipoylprotein + (6R)-5,10-methylenetetrahydrofolate <=> (6S)-5,6,7,8-tetrahydrofolate + S(8)-aminomethyldihydrolipoylprotein | intracellular | 2.1.2.10 | CCV52592_1350 | -
Trimethylaminoacetate:L-homosysteine S-methyltransferase | homocysteine zwitterion + betaine <=> N,N-dimethylglycine zwitterion + L-methionine zwitterion | intracellular | 2.1.1.5 | CCV52592_0342 | -
aminoacetone:oxygen oxidoreductase(deaminating) | NH4(+) + hydrogen peroxide + methylglyoxal <=> ammonioacetone + H2O + dioxygen | intracellular | 1.4.3.21, 1.4.3.4 | - | -

Genes: CCV52592_1044, MetaCyc_GJ9P_382_MONOMER, CCV52592_0612, MetaCyc_GJ9P_1872_MONOMER, CCV52592_0512, MetaCyc_GJ9P_603_MONOMER, CCV52592_1540, MetaCyc_GJ9P_190_MONOMER, CCV52592_1570, MetaCyc_GJ9P_764_MONOMER, CCV52592_1676, MetaCyc_GJ9P_1717_MONOMER, CCV52592_1659, MetaCyc_GJ9P_1734_MONOMER, CCV52592_1350, MetaCyc_GJ9P_530_MONOMER, CCV52592_1422, MetaCyc_GJ9P_906_MONOMER, CCV52592_0130, CCV52592_0269, MetaCyc_GJ9P_1380_MONOMER, MetaCyc_GJ9P_810_MONOMER, CCV52592_1463, MetaCyc_GJ9P_1589_MONOMER, CCV52592_0834, MetaCyc_GJ9P_231_MONOMER, CCV52592_1194, MetaCyc_GJ9P_461_MONOMER, CCV52592_1686, CCV52592_1687, MetaCyc_GJ9P_1706_MONOMER, MetaCyc_GJ9P_1707_MONOMER, CCV52592_0342

Subsystem: Glycine, serine and threonine metabolism